Glycolysis/gluconeogenesis in Streptococcus pleomorphus DSM 20574
Subsystem of AGORA 1.03 Streptococcus pleomorphus DSM 20574, a genome-scale metabolic model of Streptococcus pleomorphus DSM 20574. It holds 29 reactions and 30 genes.

1. 6-phospho-beta-glucosidase, EC 3.2.1.86
   H2O + Salicin 6-phosphate -> 2-(Hydroxymethyl)phenol + D-Glucose 6-phosphate  (cytosol)
   Genes: g.207294.CDS.1674

2. alpha-D-Glucose 6-phosphate ketol-isomerase, EC 5.1.3.15, 5.3.1.9
   D-Glucose 6-phosphate <-> beta-D-glucose 6-phosphate  (cytosol)
   Genes: g.207294.CDS.761

3. beta-D-Glucose 6-phosphate ketol-isomerase, EC 5.3.1.9
   beta-D-glucose 6-phosphate <-> D-Fructose 6-phosphate  (cytosol)
   Genes: g.207294.CDS.761

4. Phosphofructokinase, EC 2.7.1.11
   ATP + D-Fructose 6-phosphate -> ADP + D-Fructose 1,6-bisphosphate + H+  (cytosol)
   Genes: g.207294.CDS.972

5. Fructose-Bisphosphate Aldolase, EC 4.1.2.13
   D-Fructose 1,6-bisphosphate <-> Dihydroxyacetone phosphate + Glyceraldehyde 3-phosphate  (cytosol)
   Genes: g.207294.CDS.1593 or g.207294.CDS.1062

6. Triose-Phosphate Isomerase, EC 5.3.1.1
   Dihydroxyacetone phosphate <-> Glyceraldehyde 3-phosphate  (cytosol)
   Genes: g.207294.CDS.36 or g.207294.CDS.1142

7. Glyceraldehyde-3-Phosphate Dehydrogenase, EC 1.2.1.12, 1.2.1.59
   Glyceraldehyde 3-phosphate + NAD+ + phosphate <-> 3-Phospho-D-glyceroyl phosphate + H+ + NADH  (cytosol)
   Genes: g.207294.CDS.276

8. Diphosphoglyceromutase, EC 5.4.2.4
   3-Phospho-D-glyceroyl phosphate <-> 2,3-bisphosphonato-D-glycerate(5-) + H+  (cytosol)
   Genes: g.207294.CDS.340

9. Phosphoglycerate Kinase, EC 2.7.2.3
   3-Phospho-D-glycerate + ATP <-> 3-Phospho-D-glyceroyl phosphate + ADP  (cytosol)
   Genes: g.207294.CDS.388

10. Fructose-Bisphosphatase, EC 3.1.3.11
   D-Fructose 1,6-bisphosphate + H2O -> D-Fructose 6-phosphate + phosphate  (cytosol)
   Genes: g.207294.CDS.1121 or g.207294.CDS.1749 or g.207294.CDS.1833 or g.207294.CDS.1315

11. Pyrophosphate--fructose 6-phosphate 1-phosphotransferase, beta subunit (EC 2.7.1.90)
   D-Fructose 6-phosphate + Diphosphate -> D-Fructose 1,6-bisphosphate + H+ + phosphate  (cytosol)
   Genes: g.207294.CDS.76

12. Glucose-6-Phosphate Isomerase, EC 5.3.1.9
   D-Glucose 6-phosphate <-> D-Fructose 6-phosphate  (cytosol)
   Genes: g.207294.CDS.761

13. Phosphoglucomutase, EC 5.4.2.2, 5.4.2.5, 5.4.2.8
   D-Glucose 1-phosphate <-> D-Glucose 6-phosphate  (cytosol)

14. Salicin 6 phosphate glucohydrolase
   H2O + Salicin 6-phosphate -> 2-(Hydroxymethyl)phenol + beta-D-glucose 6-phosphate  (cytosol)
   Genes: g.207294.CDS.1674 or g.207294.CDS.1674

15. Arbutin 6-phosphate glucohydrolase, EC 3.2.1.86
   Arbutin 6-phosphate + H2O -> D-Glucose 6-phosphate + Hydroquinone  (cytosol)
   Genes: g.207294.CDS.1674

16. Arbutin 6-phosphate glucohydrolase
   Arbutin 6-phosphate + H2O -> beta-D-glucose 6-phosphate + Hydroquinone  (cytosol)
   Genes: g.207294.CDS.1674 or g.207294.CDS.1674

17. alcohol dehydrogenase (ethanol), EC 1.1.1.1, 1.1.1.71
   ethanol + NAD+ <-> acetaldehyde + H+ + NADH  (cytosol)
   Genes: g.207294.CDS.53 or g.207294.CDS.53

18. Aldehyde Dehydrogenase (Acetaldehyde, NAD), EC 1.2.1.3, 1.2.1.5
   acetaldehyde + H2O + NAD+ -> acetate + 2 H+ + NADH  (cytosol)
   Genes: g.207294.CDS.60

19. 6-phospho-beta-glucosidase
   6-Phospho-beta-D-glucosyl-(1,4)-D-glucose + H2O -> D-Glucose 6-phosphate + D-glucose  (cytosol)
   Genes: g.207294.CDS.1674 or g.207294.CDS.1674

20. Hexokinase (D-Glucose:ATP), EC 2.7.1.1, 2.7.1.2
   ATP + D-glucose -> ADP + D-Glucose 6-phosphate + H+  (cytosol)

21. Enolase, EC 4.2.1.11
   D-Glycerate 2-phosphate <-> H2O + Phosphoenolpyruvate  (cytosol)
   Genes: g.207294.CDS.410

22. Pyruvate Kinase, EC 2.7.1.40
   ADP + H+ + Phosphoenolpyruvate -> ATP + pyruvate  (cytosol)
   Genes: g.207294.CDS.1088

23. L-Lactate Dehydrogenase, EC 1.1.1.27
   (S)-lactate + NAD+ <-> H+ + NADH + pyruvate  (cytosol)
   Genes: (g.207294.CDS.1800 or g.207294.CDS.1240 or g.207294.CDS.141) or (g.207294.CDS.141 or g.207294.CDS.1240 or g.207294.CDS.1800)

24. Pyruvate,phosphate dikinase., EC 2.7.9.1
   ATP + phosphate + pyruvate -> AMP + H+ + Phosphoenolpyruvate + Diphosphate  (cytosol)
   Genes: g.207294.CDS.432

25. fructose-1-phosphate kinase, EC 2.7.1.56
   ATP + D-Fructose 1-phosphate -> ADP + D-Fructose 1,6-bisphosphate + H+  (cytosol)
   Genes: g.207294.CDS.653 and unknown gene

26. glucose-1-phosphate adenylyltransferase, EC 2.7.7.27
   ATP + D-Glucose 1-phosphate + H+ -> ADP alpha-D-glucoside(2-) + Diphosphate  (cytosol)
   Genes: g.207294.CDS.262 and g.207294.CDS.485

27. Phosphoenolpyruvate Carboxykinase (GTP)
   GTP + Oxaloacetate -> CO2 + GDP + Phosphoenolpyruvate  (cytosol)
   Genes: g.207294.CDS.1666

28. Phosphofructokinase, EC 2.7.1.11, 2.7.1.144, 2.7.1.56
   ATP + D-Tagatose 6-phosphate -> ADP + H+ + D-Tagatose 1,6-biphosphate  (cytosol)
   Genes: (g.207294.CDS.653 and unknown gene) or g.207294.CDS.972

29. Phosphoglycerate Mutase, EC 5.4.2.1, 5.4.2.11, 5.4.2.12
   D-Glycerate 2-phosphate <-> 3-Phospho-D-glycerate  (cytosol)
   Genes: (g.207294.CDS.1412 or g.207294.CDS.1486) or g.207294.CDS.478

Genes: g.207294.CDS.1674, g.207294.CDS.53, g.207294.CDS.60, g.207294.CDS.340, g.207294.CDS.410, g.207294.CDS.1593, g.207294.CDS.1062, g.207294.CDS.1121, g.207294.CDS.1749, g.207294.CDS.1833, g.207294.CDS.1315, g.207294.CDS.653, g.207294.CDS.761, g.207294.CDS.276, g.207294.CDS.262, g.207294.CDS.485, g.207294.CDS.1800, g.207294.CDS.1240, g.207294.CDS.141, g.207294.CDS.1666, g.207294.CDS.972, g.207294.CDS.76, g.207294.CDS.388, g.207294.CDS.1412, g.207294.CDS.1486, g.207294.CDS.478, g.207294.CDS.432, g.207294.CDS.1088, g.207294.CDS.36, g.207294.CDS.1142